# Phosphatidylcholine Biosynthesis PC(20:2(11Z,14Z)/24:1(15Z)) (SMP0087072, PW088091)

Organism: Rattus norvegicus
Category: Metabolite Pathway / Metabolic
Propagated by homology from PW015520

## Description
Phosphatidylcholines (PC) are a class of phospholipids that incorporate a phosphocholine headgroup into a diacylglycerol backbone. They are the most abundant phospholipid in eukaryotic cell membranes and has both structural and signalling roles. In eukaryotes, there exist two phosphatidylcholine biosynthesis pathways: the Kennedy pathway and the methylation pathway. The Kennedy pathway begins with the direct phosphorylation of free choline into phosphocholine followed by conversion into CDP-choline and subsequently phosphatidylcholine. It is the major synthesis route in animals. The methylation pathway involves the 3 successive methylations of phosphatidylethanolamine to form phosphatidylcholine. The first reaction of the Kennedy pathway involves the cytosol-localized enzyme choline/ethanolamine kinase catalyzing the conversion of choline into phosphocholine. Second, choline-phosphate cytidylyltransferase, localized to the endoplasmic reticulum membrane, catalyzes the conversion of phosphocholine to CDP-choline. Last, choline/ethanolaminephosphotransferase catalyzes phosphatidylcholine biosynthesis from CDP-choline. It requires either magnesium or manganese ions as cofactors. A parallel Kennedy pathway forms phosphatidylethanolamine from ethanolamine - the only difference being a different enzyme, ethanolamine-phosphate cytidylyltransferase, catalyzing the second step. Phosphatidylethanolamine is also synthesized from phosphatidylserine in the mitochondrial membrane by phosphatidylserine decarboxylase. Phosphatidylethanolamine funnels into the methylation pathway in which phosphatidylethanolamine N-methyltransferase (PEMT) then catalyzes three sequential N-methylation steps to convert phosphatidylethanolamine to phosphatidylcholine. PEMT uses S-adenosyl-L-methionine as a methyl donor.

## Proteins
Phosphatidylethanolamine N-methyltransferase (Pemt, Q08388); Phosphatidylserine decarboxylase proenzyme, mitochondrial (Pisd, D3ZAW2); Choline-phosphate cytidylyltransferase A (Pcyt1a, P19836); Ethanolamine-phosphate cytidylyltransferase (Pcyt2, O88637); Choline kinase alpha (Chka, Q01134); Cholinephosphotransferase 1 (Chpt1, Q66H21)

## Metabolites
Adenosine diphosphate; Adenosine triphosphate; CDP-Choline; CDP-Ethanolamine; Carbon dioxide; Choline; Cytidine monophosphate; Cytidine triphosphate; DG(20:2(11Z,14Z)/24:1(15Z)/0:0); Ethanolamine; Hydrogen Ion; O-Phosphoethanolamine; PC(20:2(11Z,14Z)/24:1(15Z)); PE(20:2(11Z,14Z)/24:1(15Z)); PE-NMe(20:2(11Z,14Z)/24:1(15Z)); PE-NMe2(20:2(11Z,14Z)/24:1(15Z)); PS(20:2(11Z,14Z)/24:1(15Z)); Phosphorylcholine; Pyrophosphate; S-Adenosylhomocysteine; S-Adenosylmethionine

## Reactions and transport
1. PS(20:2(11Z,14Z)/24:1(15Z)) => PE(20:2(11Z,14Z)/24:1(15Z)) + Carbon dioxide; catalysed by Phosphatidylserine decarboxylase proenzyme, mitochondrial (Pisd)
2. Transport: PE(20:2(11Z,14Z)/24:1(15Z)) [Endoplasmic Reticulum Membrane] => PE(20:2(11Z,14Z)/24:1(15Z)) [Mitochondrial membrane]
3. Transport: PE(20:2(11Z,14Z)/24:1(15Z)) [Mitochondrial Inner Membrane] => PE(20:2(11Z,14Z)/24:1(15Z)) [Mitochondrial membrane]
4. PE(20:2(11Z,14Z)/24:1(15Z)) + S-Adenosylmethionine => S-Adenosylhomocysteine + PE-NMe(20:2(11Z,14Z)/24:1(15Z)); catalysed by Phosphatidylethanolamine N-methyltransferase (Pemt)
5. PE-NMe(20:2(11Z,14Z)/24:1(15Z)) + S-Adenosylmethionine => PE-NMe2(20:2(11Z,14Z)/24:1(15Z)) + S-Adenosylhomocysteine; catalysed by Phosphatidylethanolamine N-methyltransferase (Pemt); EC 2.1.1.71
6. PE-NMe2(20:2(11Z,14Z)/24:1(15Z)) + S-Adenosylmethionine => S-Adenosylhomocysteine + PC(20:2(11Z,14Z)/24:1(15Z)); catalysed by Phosphatidylethanolamine N-methyltransferase (Pemt); EC 2.1.1.71
7. Transport: PC(20:2(11Z,14Z)/24:1(15Z)) [Endoplasmic Reticulum Membrane] => PC(20:2(11Z,14Z)/24:1(15Z)) [Mitochondrial membrane]
8. Ethanolamine + Adenosine triphosphate => Adenosine diphosphate + Hydrogen Ion + O-Phosphoethanolamine; catalysed by Choline/ethanolamine kinase (Chka); EC 2.7.1.82
9. Cytidine triphosphate + O-Phosphoethanolamine => CDP-Ethanolamine + Pyrophosphate; catalysed by Ethanolamine-phosphate cytidylyltransferase (Pcyt2); EC 2.7.7.14
10. CDP-Ethanolamine + DG(20:2(11Z,14Z)/24:1(15Z)/0:0) => Cytidine monophosphate + PE(20:2(11Z,14Z)/24:1(15Z)); catalysed by Cholinephosphotransferase 1 (Chpt1)
11. Choline + Adenosine triphosphate => Adenosine diphosphate + Phosphorylcholine; catalysed by Choline/ethanolamine kinase (Chka)
12. Cytidine triphosphate + Phosphorylcholine => CDP-Choline + Pyrophosphate; catalysed by Choline-phosphate cytidylyltransferase (Pcyt1a); EC 2.7.7.15
13. DG(20:2(11Z,14Z)/24:1(15Z)/0:0) + CDP-Choline => Cytidine monophosphate + Hydrogen Ion + PC(20:2(11Z,14Z)/24:1(15Z)); catalysed by Cholinephosphotransferase 1 (Chpt1)

## References
PMID 10493918, PMID 15489334, PMID 22673903, PMID 2166941, PMID 8381041